Path2Models BMID000000141535: Fluorobenzoate degradation
Organism: Sulfolobus islandicus (strain M.14.25 / Kamchatka #1)
2 reactions and 1 gene.
The model assigns no subsystems; reactions are grouped by the KEGG pathway of their KEGG reaction, so a group may be only a fragment of its pathway. Arrows are two-way because the pipeline did not curate directions.

- H2O + 4-Fluoromuconolactone <=> 2 H(+) + maleylacetate + fluoride in the intracellular. 4-fluoromuconolactone lactonohydrolase (EC 3.1.1.45), encoded by M1425_RS02315.
- H2O + 5-Fluoromuconolactone <=> 2 H(+) + maleylacetate + fluoride in the intracellular. 5-fluoromuconolactone lactonohydrolase (EC 3.1.1.45), encoded by M1425_RS02315.